Path2Models BMID000000140343: Riboflavin metabolism
Organism: Haemophilus influenzae (strain PittGG)
11 reactions and 15 genes.
The model assigns no subsystems; reactions are grouped by the KEGG pathway of their KEGG reaction, so a group may be only a fragment of its pathway. Arrows are two-way because the pipeline did not curate directions.

reaction | equation | compartment | EC | gene rule | PMID
ATP:FMN adenylyltransferase | H(+) + ATP + flavin mononucleotide <-> diphosphate(3-) + FAD | intracellular | 2.7.7.2 | CGSHiGG_08390 or MetaCyc_GJA4_1476_MONOMER | -
GTP 7,8-8,9-dihydrolase (diphosphate-forming) | 3 H2O + GTP <-> 2 H(+) + diphosphate(3-) + formate + 2,5-diamino-4-hydroxy-6-(5-phosphonatoribosylamino)pyrimidine(3-) | intracellular | 3.5.4.25 | CGSHiGG_03675 or MetaCyc_GJA4_629_MONOMER | -
2,5-Diamino-6-hydroxy-4-(5-phosphoribosylamino)-pyrimidine 2-aminohydrolase | H(+) + H2O + 2,5-diamino-4-hydroxy-6-(5-phosphonatoribosylamino)pyrimidine(3-) <-> NH4(+) + 5-amino-6-(5-phospho-D-ribosylamino)uracil | intracellular | 3.5.4.26 | CGSHiGG_08285 or MetaCyc_GJA4_1457_MONOMER | -
5-amino-6-(5-phosphoribitylamino)uracil:NADP+ 1'-oxidoreductase | H(+) + 5-amino-6-(5-phospho-D-ribosylamino)uracil + NADPH <-> 5-amino-6-(5-phospho-D-ribitylamino)uracil + NADP(+) | intracellular | 1.1.1.193 | CGSHiGG_08285 or MetaCyc_GJA4_1457_MONOMER | -
R07280 | 5-amino-6-(D-ribitylamino)uracil + phosphate <-> 5-amino-6-(5-phospho-D-ribitylamino)uracil + H2O | intracellular | 3.1.3.- | - | -
D-ribulose 5-phosphate formate-lyase (L-3,4-dihydroxybutan-2-one 4-phosphate-forming) | H(+) + 1-deoxy-L-glycero-tetrulose 4-phosphate + formate <-> D-ribulose 5-phosphate(2-) | intracellular | 4.1.99.12 | CGSHiGG_07315 or MetaCyc_GJA4_1291_MONOMER or MetaCyc_GJA4_1296_MONOMER | -
riboflavin-5-phosphate phosphohydrolase (acid optimum) | H2O + flavin mononucleotide <-> riboflavin + phosphate | intracellular | 3.1.3.-, 3.1.3.2 | CGSHiGG_05725 | -
ATP:riboflavin 5'-phosphotransferase | H(+) + flavin mononucleotide + ADP <-> riboflavin + ATP | intracellular | 2.7.1.26 | CGSHiGG_08390 or MetaCyc_GJA4_1476_MONOMER or MetaCyc_GJA4_1477_MONOMER | -
6,7-Dimethyl-8-(1-D-ribityl)lumazine:6,7-dimethyl-8-(1-D-ribityl)lumazine 2,3-butanediyltransferase | H(+) + riboflavin + 5-amino-6-(D-ribitylamino)uracil <-> H(+) + 2 6,7-dimethyl-8-(1-D-ribityl)lumazine | intracellular | 2.5.1.9 | CGSHiGG_10055 or MetaCyc_GJA4_1740_MONOMER | -
5-amino-6-(D-ribitylamino)uracil butanedionetransferase | H(+) + 6,7-dimethyl-8-(1-D-ribityl)lumazine + 2 H2O + phosphate <-> H(+) + 1-deoxy-L-glycero-tetrulose 4-phosphate + 5-amino-6-(D-ribitylamino)uracil | intracellular | 2.5.1.78, 2.5.1.9 | CGSHiGG_01445 or MetaCyc_GJA4_246_MONOMER | -
CTP:riboflavin 5'-phosphotransferase | H(+) + CDP + flavin mononucleotide <-> riboflavin + CTP(3-) | intracellular | 2.7.1.161 | CGSHiGG_08390 | -

Genes: CGSHiGG_07315, MetaCyc_GJA4_1291_MONOMER, MetaCyc_GJA4_1296_MONOMER, CGSHiGG_08390, MetaCyc_GJA4_1476_MONOMER, CGSHiGG_05725, MetaCyc_GJA4_1477_MONOMER, CGSHiGG_03675, MetaCyc_GJA4_629_MONOMER, CGSHiGG_08285, MetaCyc_GJA4_1457_MONOMER, CGSHiGG_01445, MetaCyc_GJA4_246_MONOMER, CGSHiGG_10055, MetaCyc_GJA4_1740_MONOMER